One subsystem of Lactobacillus helveticus strain Lh 23 (Tjmoutinho/Lactobacillus), a genome-scale metabolic model of Lactobacillus helveticus: 9 reactions and 8 genes.
The model file names no subsystems; reactions are grouped by the subsystem or pathway that their identifiers have in BiGG, VMH, KEGG or MetaCyc, so a group may be only a fragment of its pathway.

reaction | equation | compartment | EC | gene rule | PMID
sn-Glycero-3-phosphocholine glycerophosphohydrolase | H2O + Glycerophosphocholine -> H+ + Glycerol-3-phosphate + Choline | cytosol | 3.1.4.2, 3.1.4.46 | 1587__SBML_DOTSBML_DOT__peg.1289 or 1587__SBML_DOTSBML_DOT__peg.1481 | -
sn-Glycerol-3-phosphate:NADP+ 2-oxidoreductase | NADP + Glycerol-3-phosphate <-> NADPH + H+ + Glycerone-phosphate | cytosol | 1.1.1.94 | 1587__SBML_DOTSBML_DOT__peg.994 or 1587__SBML_DOTSBML_DOT__peg.994 | -
sn-Glycerol-3-phosphate:NAD+ 2-oxidoreductase | NAD + Glycerol-3-phosphate <-> NADH + H+ + Glycerone-phosphate | cytosol | 1.1.1.8, 1.1.1.94 | 1587__SBML_DOTSBML_DOT__peg.994 or 1587__SBML_DOTSBML_DOT__peg.994 | -
Acyl-CoA:glycerone-phosphate O-acyltransferase | Glycerone-phosphate + Acyl-CoA <-> CoA + Acylglycerone phosphate | cytosol | 2.3.1.42 | 1587__SBML_DOTSBML_DOT__peg.1901 | -
sn-Glycero-3-phosphoethanolamine glycerophosphohydrolase | H2O + Glycerophosphoethanolamine <-> H+ + Glycerol-3-phosphate + Aminoethanol | cytosol | 3.1.4.2, 3.1.4.46 | 1587__SBML_DOTSBML_DOT__peg.1289 or 1587__SBML_DOTSBML_DOT__peg.1481 | -
CTP:sn-glycerol-3-phosphate cytidylyltransferase | CTP + Glycerol-3-phosphate <-> PPi + CDPglycerol | cytosol | 2.7.7.39 | 1587__SBML_DOTSBML_DOT__peg.1072 | -
ethanolamine ammonia-lyase (acetaldehyde-forming) | Aminoethanol <-> NH3 + Acetaldehyde | cytosol | 4.3.1.7 | 1587__SBML_DOTSBML_DOT__peg.774 | -
ATP:choline phosphotransferase | ATP + Choline <-> ADP + H+ + Phosphocholine | cytosol | 2.7.1.32 | 1587__SBML_DOTSBML_DOT__peg.892 | -
CTP:ethanolamine-phosphate cytidylyltransferase | CTP + Phosphoethanolamine <-> PPi + CDPethanolamine | cytosol | 2.7.7.14 | 1587__SBML_DOTSBML_DOT__peg.2140 | -

Genes: 1587__SBML_DOTSBML_DOT__peg.774, 1587__SBML_DOTSBML_DOT__peg.994, 1587__SBML_DOTSBML_DOT__peg.1289, 1587__SBML_DOTSBML_DOT__peg.1481, 1587__SBML_DOTSBML_DOT__peg.2140, 1587__SBML_DOTSBML_DOT__peg.892, 1587__SBML_DOTSBML_DOT__peg.1901, 1587__SBML_DOTSBML_DOT__peg.1072

Subsystem: Glycerophospholipid metabolism